A KEGG organism pathway
Organism: Treponema pallidum subsp. pertenue Gauthier (Prokaryotes > Bacteria > Spirochaetota > Treponema)
Derived from the reference map by orthology, which does not show that the pathway is active here.

Reactions
  Nicotinate D-ribonucleotide <=> Deamino-NAD+. ATP + Nicotinate D-ribonucleotide <=> Diphosphate + Deamino-NAD+ (R03005, EC 2.7.7.18). Catalysed by nicotinate-nucleotide adenylyltransferase: nadD (TPEGAU_0741).
  Deamino-NAD+ => NAD+. ATP + Deamino-NAD+ + L-Glutamine + H2O <=> AMP + Diphosphate + NAD+ + L-Glutamate (R00257, EC 6.3.5.1). Catalysed by NAD+ synthase (glutamine-hydrolysing): nadE (TPEGAU_0780).
  Nicotinate D-ribonucleotide <=> Nicotinate. Nicotinate D-ribonucleotide + Diphosphate + ADP + Orthophosphate <=> Nicotinate + 5-Phospho-alpha-D-ribose 1-diphosphate + ATP + H2O + H+ (R01724, EC 6.3.4.21). Catalysed by nicotinate phosphoribosyltransferase: pncB (TPEGAU_0628).
  Nicotinate D-ribonucleotide => Nicotinate D-ribonucleoside. Nicotinate D-ribonucleotide + H2O <=> Nicotinate D-ribonucleoside + Orthophosphate (R03346, EC 3.1.3.5). Catalysed by 5'/3'-nucleotidase: surE (TPEGAU_0419); 5'-nucleotidase / UDP-sugar diphosphatase: ushA (TPEGAU_0104).
  Nicotinate D-ribonucleoside <=> Nicotinate. Nicotinate D-ribonucleoside + Orthophosphate <=> Nicotinate + alpha-D-Ribose 1-phosphate + H+ (R02295, EC 2.4.2.1). Catalysed by purine-nucleoside phosphorylase: deoD (TPEGAU_0734).
  Nicotinamide D-ribonucleotide <=> NAD+. ATP + Nicotinamide D-ribonucleotide <=> Diphosphate + NAD+ (R00137, EC 2.7.7.18). Catalysed by nicotinate-nucleotide adenylyltransferase: nadD.
  NAD+ => NADP+. ATP + NAD+ <=> ADP + NADP+ (R00104, EC 2.7.1.23). Catalysed by NAD+ kinase: ppnK (TPEGAU_0441).
  Nicotinamide D-ribonucleotide => Nicotinamide-beta-riboside. Nicotinamide D-ribonucleotide + H2O <=> Nicotinamide-beta-riboside + Orthophosphate (R02323, EC 3.1.3.5). Catalysed by 5'/3'-nucleotidase: surE; 5'-nucleotidase / UDP-sugar diphosphatase: ushA.
  Nicotinamide-beta-riboside <=> Nicotinamide. Nicotinamide-beta-riboside + Orthophosphate <=> Nicotinamide + alpha-D-Ribose 1-phosphate (R02294, EC 2.4.2.1). Catalysed by purine-nucleoside phosphorylase: deoD.

This pathway is Nicotinate and nicotinamide metabolism - Treponema pallidum subsp. pertenue Gauthier.
KEGG pathway tpg00760
Class: Metabolism > Metabolism of cofactors and vitamins
